Fatty acid desaturation (even-chain) in Homo sapiens
Subsystem of blankName (kaist-sbml/BtaSBML2964), a genome-scale metabolic model of Homo sapiens. It holds 12 reactions and 6 genes.

reaction | equation | compartment | EC | gene rule | PMID
MAR02281 | H+ + myristoyl-CoA + NADPH + O2 -> (9E)-tetradecenoyl-CoA + 2 H2O + NADP+ | cytosol | 1.14.19.1 | SCD or SCD5 | -
MAR02282 | H+ + myristoyl-CoA + NADPH + O2 -> (7Z)-tetradecenoyl-CoA + 2 H2O + NADP+ | cytosol | 1.14.19.1 | SCD or SCD5 | -
MAR02284 | H+ + myristoyl-CoA + NADPH + O2 -> 5-tetradecenoyl-CoA + 2 H2O + NADP+ | cytosol | 1.14.19.1 | SCD or SCD5 | -
MAR02286 | H+ + NADPH + O2 + palmitoyl-CoA -> 2 H2O + NADP+ + palmitoleoyl-CoA | cytosol | 1.14.19.1 | SCD or SCD5 | -
MAR02287 | H+ + NADPH + O2 + palmitoyl-CoA -> 7-hexadecenoyl-CoA + 2 H2O + NADP+ | cytosol | 1.14.19.1 | SCD or SCD5 | -
MAR02292 | H+ + NADPH + O2 + stearoyl-CoA -> (13Z)-octadecenoyl-CoA + 2 H2O + NADP+ | cytosol | 1.14.19.1 | SCD or SCD5 | -
MAR02293 | H+ + NADPH + O2 + stearoyl-CoA -> cis-vaccenoyl-CoA + 2 H2O + NADP+ | cytosol | 1.14.19.1 | SCD or SCD5 | -
MAR02294 | H+ + NADPH + O2 + stearoyl-CoA -> 2 H2O + NADP+ + oleoyl-CoA | cytosol | 1.14.19.1 | SCD or SCD5 or FADS6 | -
MAR02359 | H+ + NADPH + O2 + oleoyl-CoA -> (6Z,9Z)-octadecadienoyl-CoA + 2 H2O + NADP+ | cytosol | 1.14.19.- | FADS2 or FADS1 or FADS3 | -
MAR02295 | H+ + NADPH + O2 + stearoyl-CoA -> (9E)-octadecenoyl-CoA + 2 H2O + NADP+ | cytosol | 1.14.19.1 | SCD or SCD5 | -
MAR02296 | H+ + NADPH + O2 + stearoyl-CoA -> (7Z)-octadecenoyl-CoA + 2 H2O + NADP+ | cytosol | 1.14.19.1 | SCD or SCD5 | -
MAR02365 | (8Z,11Z)-eicosadienoyl-CoA + H+ + NADPH + O2 -> (5Z,8Z,11Z)-eicosatrienoyl-CoA + 2 H2O + NADP+ | cytosol | 1.14.19.- | FADS2 or FADS1 or FADS3 | -

Genes: SCD, SCD5, FADS6, FADS2, FADS1, FADS3